One subsystem of reduced_model_S20 (LewisLabUCSD/iCHO3K), a genome-scale metabolic model of an organism or community that the file does not name: 70 reactions and 36 genes.

- 10-formyltetrahydrofolate-[glu](7) [cytosol] => 10-formyltetrahydrofolate-[glu](7) [lysosome]. 7-glutamyl-10FTHF transport, lysosomal, no gene assigned.
- 10-formyltetrahydrofolate [cytosol] <=> 10-formyltetrahydrofolate [lysosome]. 10-Formyltetrahydrofolate lysosomal transport via diffusion, no gene assigned.
- heptaglutamyl folate (dhf) [cytosol] => heptaglutamyl folate (dhf) [lysosome]. 7-glutamyl-DHF transport, lysosomal, no gene assigned.
- heptaglutamyl folate (thf) [cytosol] => heptaglutamyl folate (thf) [lysosome]. 7-glutamyl-THF transport, lysosomal, no gene assigned.
- alpha galnac globoside [cytosol] <=> alpha galnac globoside [lysosome]. acgagbside hs intracellular transport, no gene assigned.
- n-acetyl-d-galactosamine [lysosome] => n-acetyl-d-galactosamine [cytosol]. N-acetyl-galactosamine lysosomal efflux, no gene assigned.
- n-acetyl-d-glucosamine [lysosome] <=> n-acetyl-d-glucosamine [cytosol]. N-acetyl-glucosamine lysosomal efflux, no gene assigned.
- H+ [cytosol] + n-acetylneuraminate [cytosol] <=> H+ [lysosome] + n-acetylneuraminate [lysosome]. N-acetylneuraminate transport into lysososme, encoded by Slc17a5.
- adenosine [lysosome] <=> adenosine [cytosol]. adenosine facilated transport from lysosome, encoded by Slc29a3.
- atp c10h12n5o13p3 [cytosol] + 3 H+ [cytosol] + h2o [cytosol] => phosphate [cytosol] + adp c10h12n5o10p2 [cytosol] + 4 H+ [lysosome]. V-type ATPase, H+ transporting, lysosomal (EC 3.6.3.14), encoded by ((Atp6v0a4 and Atp6v0b and Atp6v0c and Atp6v0e1 and Atp6v0d2) or (Atp6v0a4 and Atp6v0b and Atp6v0c and Atp6v0e1 and Atp6v0d1) or (Atp6v0b and Atp6v0c and Atp6v0e1 and Atp6v0a1 and Atp6v0d2) or (Atp6v0b and Atp6v0c and Atp6v0e1 and Atp6v0a1 and Atp6v0d1) or (Atp6v0b and Atp6v0c and Atp6v0e1 and Atp6v0a4 and Atp6v0d2) or (Atp6v0b and Atp6v0c and Atp6v0e1 and Tcirg1 and Atp6v0d1) or (Atp6v0b and Atp6v0c and Atp6v0e1 and Atp6v0d2 and Atp6v0a4) or (Atp6v0b and Atp6v0c and Atp6v0e1 and Atp6v0d1 and Atp6v0a2) or (Atp6v0b and Atp6v0c and Atp6v0e1 and Tcirg1 and Atp6v0d2) or (Atp6v0b and Atp6v0c and Atp6v0e1 and Atp6v0a4 and Atp6v0d1) or (Atp6v0b and Atp6v0c and Atp6v0e1 and Atp6v0d2 and Atp6v0a2) or (Atp6v0b and Atp6v0c and Atp6v0e1 and Atp6v0d1 and Atp6v0a4) or (Atp6v0b and Atp6v0c and Atp6v0e1 and Tcirg1 and Atp6v0d2) or (Atp6v0b and Atp6v0c and Atp6v0e1 and Tcirg1 and Atp6v0d1)) and ((Atp6v1d and Atp6v1f and Atp6v1e1 and Atp6v1c2 and Atp6v1a and Atp6v1h and Atp6v1g1 and Atp6v1b2) or (Atp6v1d and Atp6v1f and Atp6v1g3 and Atp6v1c2 and Atp6v1b1 and Atp6v1e2 and Atp6v1h and Atp6v1a) or (Atp6v1d and Atp6v1h and Atp6v1f and Atp6v1g2 and Atp6v1e2 and Atp6v1a and Atp6v1b2 and Atp6v1c1) or (Atp6v1d and Atp6v1f and Atp6v1c2 and Atp6v1g2 and Atp6v1a and Atp6v1e2 and Atp6v1h and Atp6v1b2) or (Atp6v1d and Atp6v1f and Atp6v1g2 and Atp6v1h and Atp6v1e1 and Atp6v1c1 and Atp6v1a and Atp6v1b2) or (Atp6v1d and Atp6v1h and Atp6v1f and Atp6v1g2 and Atp6v1e1 and Atp6v1a and Atp6v1c1 and Atp6v1b2) or (Atp6v1d and Atp6v1h and Atp6v1f and Atp6v1g3 and Atp6v1e1 and Atp6v1b1 and Atp6v1a and Atp6v1c1) or (Atp6v1d and Atp6v1f and Atp6v1c2 and Atp6v1e2 and Atp6v1g3 and Atp6v1h and Atp6v1a and Atp6v1b2) or (Atp6v1d and Atp6v1f and Atp6v1g3 and Atp6v1e1 and Atp6v1b1 and Atp6v1a and Atp6v1h and Atp6v1c1) or (Atp6v1d and Atp6v1f and Atp6v1h and Atp6v1e1 and Atp6v1c2 and Atp6v1g2 and Atp6v1b1 and Atp6v1a) or (Atp6v1d and Atp6v1f and Atp6v1g2 and Atp6v1c1 and Atp6v1a and Atp6v1e2 and Atp6v1h and Atp6v1b2) or (Atp6v1d and Atp6v1h and Atp6v1f and Atp6v1a and Atp6v1e2 and Atp6v1g1 and Atp6v1c1 and Atp6v1b2) or (Atp6v1d and Atp6v1h and Atp6v1f and Atp6v1g2 and Atp6v1c2 and Atp6v1b1 and Atp6v1e2 and Atp6v1a) or (Atp6v1d and Atp6v1f and Atp6v1g2 and Atp6v1b1 and Atp6v1e1 and Atp6v1c1 and Atp6v1a and Atp6v1h) or (Atp6v1d and Atp6v1f and Atp6v1e2 and Atp6v1g3 and Atp6v1h and Atp6v1a and Atp6v1b2 and Atp6v1c1) or (Atp6v1d and Atp6v1h and Atp6v1f and Atp6v1g2 and Atp6v1e2 and Atp6v1c1 and Atp6v1a and Atp6v1b2) or (Atp6v1d and Atp6v1f and Atp6v1h and Atp6v1e1 and Atp6v1b1 and Atp6v1a and Atp6v1g3 and Atp6v1c1) or (Atp6v1d and Atp6v1h and Atp6v1f and Atp6v1g2 and Atp6v1e1 and Atp6v1c1 and Atp6v1b1 and Atp6v1a) or (Atp6v1d and Atp6v1f and Atp6v1e1 and Atp6v1a and Atp6v1h and Atp6v1g3 and Atp6v1c1 and Atp6v1b2) or (Atp6v1d and Atp6v1h and Atp6v1f and Atp6v1g2 and Atp6v1b1 and Atp6v1e2 and Atp6v1c1 and Atp6v1a) or (Atp6v1d and Atp6v1f and Atp6v1g2 and Atp6v1e2 and Atp6v1h and Atp6v1a and Atp6v1b2 and Atp6v1c1) or (Atp6v1d and Atp6v1h and Atp6v1f and Atp6v1b1 and Atp6v1a and Atp6v1e2 and Atp6v1g1 and Atp6v1c1) or (Atp6v1d and Atp6v1h and Atp6v1f and Atp6v1g2 and Atp6v1b1 and Atp6v1e2 and Atp6v1c1 and Atp6v1a) or (Atp6v1d and Atp6v1f and Atp6v1g3 and Atp6v1c2 and Atp6v1b1 and Atp6v1a and Atp6v1e2 and Atp6v1h) or (Atp6v1d and Atp6v1f and Atp6v1c2 and Atp6v1b1 and Atp6v1e2 and Atp6v1g3 and Atp6v1h and Atp6v1a) or (Atp6v1d and Atp6v1f and Atp6v1g2 and Atp6v1b1 and Atp6v1h and Atp6v1e1 and Atp6v1a and Atp6v1c1) or (Atp6v1d and Atp6v1h and Atp6v1f and Atp6v1g3 and Atp6v1e1 and Atp6v1c1 and Atp6v1a and Atp6v1b2) or (Atp6v1d and Atp6v1h and Atp6v1f and Atp6v1g3 and Atp6v1e2 and Atp6v1a and Atp6v1b2 and Atp6v1c1) or (Atp6v1d and Atp6v1f and Atp6v1g3 and Atp6v1e1 and Atp6v1a and Atp6v1h and Atp6v1c1 and Atp6v1b2) or (Atp6v1d and Atp6v1h and Atp6v1f and Atp6v1b1 and Atp6v1e2 and Atp6v1g3 and Atp6v1c1 and Atp6v1a) or (Atp6v1d and Atp6v1f and Atp6v1e2 and Atp6v1g3 and Atp6v1h and Atp6v1c1 and Atp6v1a and Atp6v1b2) or (Atp6v1d and Atp6v1f and Atp6v1c2 and Atp6v1g2 and Atp6v1b1 and Atp6v1e2 and Atp6v1h and Atp6v1a) or (Atp6v1d and Atp6v1h and Atp6v1f and Atp6v1g3 and Atp6v1e1 and Atp6v1c2 and Atp6v1a and Atp6v1b2) or (Atp6v1d and Atp6v1h and Atp6v1f and Atp6v1c2 and Atp6v1a and Atp6v1e2 and Atp6v1g1 and Atp6v1b2) or (Atp6v1d and Atp6v1f and Atp6v1c1 and Atp6v1g2 and Atp6v1a and Atp6v1e2 and Atp6v1h and Atp6v1b2) or (Atp6v1d and Atp6v1f and Atp6v1g3 and Atp6v1b1 and Atp6v1e2 and Atp6v1h and Atp6v1c1 and Atp6v1a) or (Atp6v1d and Atp6v1h and Atp6v1f and Atp6v1e1 and Atp6v1g2 and Atp6v1b1 and Atp6v1a and Atp6v1c1) or (Atp6v1d and Atp6v1f and Atp6v1h and Atp6v1g3 and Atp6v1e1 and Atp6v1c2 and Atp6v1a and Atp6v1b2) or (Atp6v1d and Atp6v1h and Atp6v1f and Atp6v1e1 and Atp6v1c1 and Atp6v1a and Atp6v1g3 and Atp6v1b2) or (Atp6v1d and Atp6v1h and Atp6v1f and Atp6v1g2 and Atp6v1e2 and Atp6v1c1 and Atp6v1a and Atp6v1b2) or (Atp6v1d and Atp6v1f and Atp6v1g2 and Atp6v1h and Atp6v1e1 and Atp6v1a and Atp6v1b2 and Atp6v1c1) or (Atp6v1d and Atp6v1f and Atp6v1g2 and Atp6v1e1 and Atp6v1c1 and Atp6v1a and Atp6v1h and Atp6v1b2) or (Atp6v1d and Atp6v1f and Atp6v1g2 and Atp6v1e2 and Atp6v1h and Atp6v1a and Atp6v1b2 and Atp6v1c1) or (Atp6v1d and Atp6v1f and Atp6v1g3 and Atp6v1e1 and Atp6v1c1 and Atp6v1a and Atp6v1h and Atp6v1b2) or (Atp6v1d and Atp6v1f and Atp6v1g3 and Atp6v1e2 and Atp6v1h and Atp6v1c1 and Atp6v1a and Atp6v1b2) or (Atp6v1d and Atp6v1f and Atp6v1e1 and Atp6v1c1 and Atp6v1a and Atp6v1h and Atp6v1g1 and Atp6v1b2) or (Atp6v1d and Atp6v1f and Atp6v1g2 and Atp6v1b1 and Atp6v1h and Atp6v1e1 and Atp6v1c1 and Atp6v1a) or (Atp6v1d and Atp6v1f and Atp6v1e1 and Atp6v1c2 and Atp6v1a and Atp6v1h and Atp6v1g3 and Atp6v1b2) or (Atp6v1d and Atp6v1h and Atp6v1f and Atp6v1e1 and Atp6v1c2 and Atp6v1a and Atp6v1g1 and Atp6v1b2) or (Atp6v1d and Atp6v1f and Atp6v1g3 and Atp6v1b1 and Atp6v1e2 and Atp6v1h and Atp6v1a and Atp6v1c1) or (Atp6v1d and Atp6v1f and Atp6v1h and Atp6v1g3 and Atp6v1e1 and Atp6v1b1 and Atp6v1a and Atp6v1c1) or (Atp6v1d and Atp6v1f and Atp6v1h and Atp6v1e1 and Atp6v1a and Atp6v1g3 and Atp6v1c1 and Atp6v1b2) or (Atp6v1d and Atp6v1f and Atp6v1a and Atp6v1e2 and Atp6v1h and Atp6v1g1 and Atp6v1c1 and Atp6v1b2) or (Atp6v1d and Atp6v1f and Atp6v1g2 and Atp6v1b1 and Atp6v1e2 and Atp6v1h and Atp6v1c1 and Atp6v1a) or (Atp6v1d and Atp6v1f and Atp6v1h and Atp6v1g3 and Atp6v1e1 and Atp6v1c1 and Atp6v1b1 and Atp6v1a) or (Atp6v1d and Atp6v1h and Atp6v1f and Atp6v1e1 and Atp6v1c2 and Atp6v1g2 and Atp6v1a and Atp6v1b2) or (Atp6v1d and Atp6v1f and Atp6v1g2 and Atp6v1b1 and Atp6v1h and Atp6v1e1 and Atp6v1a and Atp6v1c1) or (Atp6v1d and Atp6v1f and Atp6v1c2 and Atp6v1a and Atp6v1e2 and Atp6v1h and Atp6v1g1 and Atp6v1b2) or (Atp6v1d and Atp6v1h and Atp6v1f and Atp6v1e1 and Atp6v1c1 and Atp6v1a and Atp6v1g1 and Atp6v1b2) or (Atp6v1d and Atp6v1h and Atp6v1f and Atp6v1b1 and Atp6v1g3 and Atp6v1e1 and Atp6v1c1 and Atp6v1a) or (Atp6v1d and Atp6v1h and Atp6v1f and Atp6v1c1 and Atp6v1b1 and Atp6v1a and Atp6v1e2 and Atp6v1g1) or (Atp6v1d and Atp6v1f and Atp6v1e1 and Atp6v1c2 and Atp6v1b1 and Atp6v1a and Atp6v1h and Atp6v1g3) or (Atp6v1d and Atp6v1h and Atp6v1f and Atp6v1g2 and Atp6v1b1 and Atp6v1e2 and Atp6v1a and Atp6v1c1) or (Atp6v1d and Atp6v1h and Atp6v1f and Atp6v1c2 and Atp6v1b1 and Atp6v1a and Atp6v1e2 and Atp6v1g1) or (Atp6v1d and Atp6v1f and Atp6v1h and Atp6v1e1 and Atp6v1c2 and Atp6v1a and Atp6v1g3 and Atp6v1b2) or (Atp6v1d and Atp6v1f and Atp6v1c2 and Atp6v1a and Atp6v1e2 and Atp6v1h and Atp6v1g3 and Atp6v1b2) or (Atp6v1d and Atp6v1f and Atp6v1g2 and Atp6v1h and Atp6v1e1 and Atp6v1a and Atp6v1b2 and Atp6v1c1) or (Atp6v1d and Atp6v1f and Atp6v1g2 and Atp6v1h and Atp6v1e1 and Atp6v1c2 and Atp6v1a and Atp6v1b2) or (Atp6v1d and Atp6v1f and Atp6v1g3 and Atp6v1c2 and Atp6v1a and Atp6v1e2 and Atp6v1h and Atp6v1b2) or (Atp6v1d and Atp6v1f and Atp6v1e1 and Atp6v1c1 and Atp6v1a and Atp6v1h and Atp6v1g3 and Atp6v1b2) or (Atp6v1d and Atp6v1h and Atp6v1f and Atp6v1g3 and Atp6v1b1 and Atp6v1e2 and Atp6v1c1 and Atp6v1a) or (Atp6v1d and Atp6v1f and Atp6v1h and Atp6v1c2 and Atp6v1b1 and Atp6v1a and Atp6v1e2 and Atp6v1g1) or (Atp6v1d and Atp6v1h and Atp6v1f and Atp6v1e2 and Atp6v1g3 and Atp6v1a and Atp6v1b2 and Atp6v1c1) or (Atp6v1d and Atp6v1h and Atp6v1f and Atp6v1c2 and Atp6v1e2 and Atp6v1g3 and Atp6v1a and Atp6v1b2) or (Atp6v1d and Atp6v1f and Atp6v1b1 and Atp6v1g1 and Atp6v1h and Atp6v1e1 and Atp6v1c1 and Atp6v1a) or (Atp6v1d and Atp6v1h and Atp6v1f and Atp6v1e1 and Atp6v1c1 and Atp6v1b1 and Atp6v1a and Atp6v1g1) or (Atp6v1d and Atp6v1f and Atp6v1g2 and Atp6v1b1 and Atp6v1a and Atp6v1e2 and Atp6v1h and Atp6v1c1) or (Atp6v1d and Atp6v1f and Atp6v1h and Atp6v1g3 and Atp6v1e1 and Atp6v1c2 and Atp6v1b1 and Atp6v1a) or (Atp6v1d and Atp6v1f and Atp6v1b1 and Atp6v1g1 and Atp6v1h and Atp6v1e1 and Atp6v1a and Atp6v1c1) or (Atp6v1d and Atp6v1f and Atp6v1g1 and Atp6v1h and Atp6v1e1 and Atp6v1a and Atp6v1b2 and Atp6v1c1) or (Atp6v1d and Atp6v1f and Atp6v1e1 and Atp6v1c2 and Atp6v1b1 and Atp6v1a and Atp6v1h and Atp6v1g1) or (Atp6v1d and Atp6v1h and Atp6v1f and Atp6v1g2 and Atp6v1c2 and Atp6v1e2 and Atp6v1a and Atp6v1b2) or (Atp6v1d and Atp6v1f and Atp6v1e1 and Atp6v1c2 and Atp6v1g2 and Atp6v1b1 and Atp6v1a and Atp6v1h) or (Atp6v1d and Atp6v1f and Atp6v1b1 and Atp6v1e2 and Atp6v1g3 and Atp6v1h and Atp6v1a and Atp6v1c1) or (Atp6v1d and Atp6v1f and Atp6v1b1 and Atp6v1g3 and Atp6v1e1 and Atp6v1c1 and Atp6v1a and Atp6v1h) or (Atp6v1d and Atp6v1h and Atp6v1f and Atp6v1g3 and Atp6v1c2 and Atp6v1b1 and Atp6v1e2 and Atp6v1a) or (Atp6v1d and Atp6v1h and Atp6v1f and Atp6v1e1 and Atp6v1b1 and Atp6v1a and Atp6v1g3 and Atp6v1c1) or (Atp6v1d and Atp6v1h and Atp6v1f and Atp6v1g3 and Atp6v1e2 and Atp6v1c1 and Atp6v1a and Atp6v1b2) or (Atp6v1d and Atp6v1f and Atp6v1e1 and Atp6v1b1 and Atp6v1a and Atp6v1h and Atp6v1g1 and Atp6v1c1) or (Atp6v1d and Atp6v1f and Atp6v1g2 and Atp6v1c2 and Atp6v1b1 and Atp6v1e2 and Atp6v1h and Atp6v1a) or (Atp6v1d and Atp6v1f and Atp6v1h and Atp6v1e1 and Atp6v1c1 and Atp6v1a and Atp6v1g3 and Atp6v1b2) or (Atp6v1d and Atp6v1f and Atp6v1c2 and Atp6v1g2 and Atp6v1e2 and Atp6v1h and Atp6v1a and Atp6v1b2) or (Atp6v1d and Atp6v1f and Atp6v1g2 and Atp6v1b1 and Atp6v1e2 and Atp6v1h and Atp6v1a and Atp6v1c1) or (Atp6v1d and Atp6v1h and Atp6v1f and Atp6v1e1 and Atp6v1a and Atp6v1g1 and Atp6v1c1 and Atp6v1b2) or (Atp6v1d and Atp6v1f and Atp6v1g2 and Atp6v1b1 and Atp6v1a and Atp6v1e2 and Atp6v1h and Atp6v1c1) or (Atp6v1d and Atp6v1f and Atp6v1g2 and Atp6v1b1 and Atp6v1h and Atp6v1e1 and Atp6v1c1 and Atp6v1a) or (Atp6v1d and Atp6v1h and Atp6v1f and Atp6v1g2 and Atp6v1e1 and Atp6v1c1 and Atp6v1a and Atp6v1b2) or (Atp6v1d and Atp6v1f and Atp6v1g2 and Atp6v1h and Atp6v1e1 and Atp6v1c1 and Atp6v1a and Atp6v1b2) or (Atp6v1d and Atp6v1f and Atp6v1g3 and Atp6v1c1 and Atp6v1a and Atp6v1e2 and Atp6v1h and Atp6v1b2) or (Atp6v1d and Atp6v1h and Atp6v1f and Atp6v1g3 and Atp6v1e1 and Atp6v1a and Atp6v1c1 and Atp6v1b2) or (Atp6v1d and Atp6v1f and Atp6v1g2 and Atp6v1c2 and Atp6v1a and Atp6v1e2 and Atp6v1h and Atp6v1b2) or (Atp6v1d and Atp6v1f and Atp6v1g3 and Atp6v1e2 and Atp6v1h and Atp6v1a and Atp6v1b2 and Atp6v1c1) or (Atp6v1d and Atp6v1f and Atp6v1g2 and Atp6v1e1 and Atp6v1a and Atp6v1h and Atp6v1b2 and Atp6v1c1) or (Atp6v1d and Atp6v1f and Atp6v1g2 and Atp6v1b1 and Atp6v1e1 and Atp6v1a and Atp6v1h and Atp6v1c1) or (Atp6v1d and Atp6v1f and Atp6v1h and Atp6v1c2 and Atp6v1a and Atp6v1e2 and Atp6v1g1 and Atp6v1b2) or (Atp6v1d and Atp6v1f and Atp6v1g3 and Atp6v1c1 and Atp6v1b1 and Atp6v1a and Atp6v1e2 and Atp6v1h) or (Atp6v1d and Atp6v1h and Atp6v1f and Atp6v1g2 and Atp6v1b1 and Atp6v1e2 and Atp6v1a and Atp6v1c1) or (Atp6v1d and Atp6v1f and Atp6v1g3 and Atp6v1a and Atp6v1e2 and Atp6v1h and Atp6v1c1 and Atp6v1b2) or (Atp6v1d and Atp6v1f and Atp6v1g3 and Atp6v1e1 and Atp6v1c1 and Atp6v1b1 and Atp6v1a and Atp6v1h) or (Atp6v1d and Atp6v1h and Atp6v1f and Atp6v1g3 and Atp6v1e1 and Atp6v1c2 and Atp6v1b1 and Atp6v1a) or (Atp6v1d and Atp6v1f and Atp6v1h and Atp6v1g3 and Atp6v1e1 and Atp6v1a and Atp6v1c1 and Atp6v1b2) or (Atp6v1d and Atp6v1h and Atp6v1f and Atp6v1g2 and Atp6v1e2 and Atp6v1a and Atp6v1b2 and Atp6v1c1) or (Atp6v1d and Atp6v1f and Atp6v1h and Atp6v1b1 and Atp6v1a and Atp6v1e2 and Atp6v1g1 and Atp6v1c1) or (Atp6v1d and Atp6v1f and Atp6v1h and Atp6v1g3 and Atp6v1e1 and Atp6v1c1 and Atp6v1a and Atp6v1b2) or (Atp6v1d and Atp6v1f and Atp6v1e1 and Atp6v1c2 and Atp6v1g2 and Atp6v1a and Atp6v1h and Atp6v1b2) or (Atp6v1d and Atp6v1f and Atp6v1c1 and Atp6v1g2 and Atp6v1b1 and Atp6v1a and Atp6v1e2 and Atp6v1h) or (Atp6v1d and Atp6v1h and Atp6v1f and Atp6v1g3 and Atp6v1c2 and Atp6v1e2 and Atp6v1a and Atp6v1b2) or (Atp6v1d and Atp6v1f and Atp6v1h and Atp6v1e1 and Atp6v1c2 and Atp6v1b1 and Atp6v1a and Atp6v1g3) or (Atp6v1d and Atp6v1h and Atp6v1f and Atp6v1e1 and Atp6v1c2 and Atp6v1b1 and Atp6v1a and Atp6v1g1) or (Atp6v1d and Atp6v1f and Atp6v1c1 and Atp6v1a and Atp6v1e2 and Atp6v1h and Atp6v1g3 and Atp6v1b2) or (Atp6v1d and Atp6v1f and Atp6v1e1 and Atp6v1a and Atp6v1h and Atp6v1g1 and Atp6v1c1 and Atp6v1b2) or (Atp6v1d and Atp6v1h and Atp6v1f and Atp6v1g2 and Atp6v1e1 and Atp6v1b1 and Atp6v1a and Atp6v1c1) or (Atp6v1d and Atp6v1f and Atp6v1g2 and Atp6v1h and Atp6v1e1 and Atp6v1c2 and Atp6v1b1 and Atp6v1a) or (Atp6v1d and Atp6v1f and Atp6v1c1 and Atp6v1a and Atp6v1e2 and Atp6v1h and Atp6v1g1 and Atp6v1b2) or (Atp6v1d and Atp6v1f and Atp6v1b1 and Atp6v1a and Atp6v1e2 and Atp6v1h and Atp6v1g1 and Atp6v1c1) or (Atp6v1d and Atp6v1f and Atp6v1g2 and Atp6v1e2 and Atp6v1h and Atp6v1c1 and Atp6v1a and Atp6v1b2) or (Atp6v1d and Atp6v1h and Atp6v1f and Atp6v1e1 and Atp6v1c2 and Atp6v1g2 and Atp6v1b1 and Atp6v1a) or (Atp6v1d and Atp6v1h and Atp6v1f and Atp6v1e2 and Atp6v1g3 and Atp6v1c1 and Atp6v1a and Atp6v1b2) or (Atp6v1d and Atp6v1f and Atp6v1e1 and Atp6v1b1 and Atp6v1a and Atp6v1h and Atp6v1g3 and Atp6v1c1) or (Atp6v1d and Atp6v1h and Atp6v1f and Atp6v1c1 and Atp6v1a and Atp6v1e2 and Atp6v1g1 and Atp6v1b2) or (Atp6v1d and Atp6v1f and Atp6v1g2 and Atp6v1e1 and Atp6v1c1 and Atp6v1a and Atp6v1h and Atp6v1b2) or (Atp6v1d and Atp6v1f and Atp6v1g1 and Atp6v1h and Atp6v1e1 and Atp6v1c1 and Atp6v1a and Atp6v1b2) or (Atp6v1d and Atp6v1h and Atp6v1f and Atp6v1e1 and Atp6v1c1 and Atp6v1g2 and Atp6v1b1 and Atp6v1a) or (Atp6v1d and Atp6v1f and Atp6v1g3 and Atp6v1b1 and Atp6v1a and Atp6v1e2 and Atp6v1h and Atp6v1c1) or (Atp6v1d and Atp6v1f and Atp6v1g3 and Atp6v1e1 and Atp6v1c2 and Atp6v1a and Atp6v1h and Atp6v1b2) or (Atp6v1d and Atp6v1f and Atp6v1g2 and Atp6v1a and Atp6v1e2 and Atp6v1h and Atp6v1c1 and Atp6v1b2) or (Atp6v1d and Atp6v1f and Atp6v1g2 and Atp6v1c2 and Atp6v1e2 and Atp6v1h and Atp6v1a and Atp6v1b2) or (Atp6v1d and Atp6v1f and Atp6v1h and Atp6v1c1 and Atp6v1b1 and Atp6v1a and Atp6v1e2 and Atp6v1g1) or (Atp6v1d and Atp6v1h and Atp6v1f and Atp6v1e1 and Atp6v1c2 and Atp6v1a and Atp6v1g3 and Atp6v1b2) or (Atp6v1d and Atp6v1h and Atp6v1f and Atp6v1c2 and Atp6v1g2 and Atp6v1b1 and Atp6v1e2 and Atp6v1a) or (Atp6v1d and Atp6v1f and Atp6v1g2 and Atp6v1e1 and Atp6v1a and Atp6v1h and Atp6v1b2 and Atp6v1c1) or (Atp6v1d and Atp6v1f and Atp6v1g2 and Atp6v1c2 and Atp6v1b1 and Atp6v1a and Atp6v1e2 and Atp6v1h) or (Atp6v1d and Atp6v1f and Atp6v1h and Atp6v1e1 and Atp6v1c2 and Atp6v1a and Atp6v1g1 and Atp6v1b2) or (Atp6v1d and Atp6v1f and Atp6v1c2 and Atp6v1g2 and Atp6v1b1 and Atp6v1a and Atp6v1e2 and Atp6v1h) or (Atp6v1d and Atp6v1h and Atp6v1f and Atp6v1c2 and Atp6v1g2 and Atp6v1e2 and Atp6v1a and Atp6v1b2) or (Atp6v1d and Atp6v1f and Atp6v1b1 and Atp6v1e2 and Atp6v1g3 and Atp6v1h and Atp6v1c1 and Atp6v1a) or (Atp6v1d and Atp6v1f and Atp6v1h and Atp6v1e1 and Atp6v1c2 and Atp6v1g2 and Atp6v1a and Atp6v1b2) or (Atp6v1d and Atp6v1f and Atp6v1g2 and Atp6v1e1 and Atp6v1c2 and Atp6v1b1 and Atp6v1a and Atp6v1h) or (Atp6v1d and Atp6v1h and Atp6v1f and Atp6v1e1 and Atp6v1c1 and Atp6v1g2 and Atp6v1a and Atp6v1b2) or (Atp6v1d and Atp6v1f and Atp6v1h and Atp6v1a and Atp6v1e2 and Atp6v1g1 and Atp6v1c1 and Atp6v1b2) or (Atp6v1d and Atp6v1f and Atp6v1g2 and Atp6v1e2 and Atp6v1h and Atp6v1c1 and Atp6v1a and Atp6v1b2) or (Atp6v1d and Atp6v1f and Atp6v1g2 and Atp6v1b1 and Atp6v1e2 and Atp6v1h and Atp6v1a and Atp6v1c1) or (Atp6v1d and Atp6v1f and Atp6v1g2 and Atp6v1b1 and Atp6v1e2 and Atp6v1h and Atp6v1c1 and Atp6v1a) or (Atp6v1d and Atp6v1f and Atp6v1c1 and Atp6v1b1 and Atp6v1a and Atp6v1e2 and Atp6v1h and Atp6v1g3) or (Atp6v1d and Atp6v1f and Atp6v1g2 and Atp6v1e1 and Atp6v1c2 and Atp6v1a and Atp6v1h and Atp6v1b2) or (Atp6v1d and Atp6v1f and Atp6v1h and Atp6v1c1 and Atp6v1a and Atp6v1e2 and Atp6v1g1 and Atp6v1b2) or (Atp6v1d and Atp6v1f and Atp6v1g3 and Atp6v1c2 and Atp6v1e2 and Atp6v1h and Atp6v1a and Atp6v1b2) or (Atp6v1d and Atp6v1f and Atp6v1c1 and Atp6v1b1 and Atp6v1a and Atp6v1e2 and Atp6v1h and Atp6v1g1) or (Atp6v1d and Atp6v1f and Atp6v1e1 and Atp6v1c1 and Atp6v1b1 and Atp6v1a and Atp6v1h and Atp6v1g1) or (Atp6v1d and Atp6v1h and Atp6v1f and Atp6v1g2 and Atp6v1e1 and Atp6v1c2 and Atp6v1b1 and Atp6v1a) or (Atp6v1d and Atp6v1f and Atp6v1c2 and Atp6v1b1 and Atp6v1a and Atp6v1e2 and Atp6v1h and Atp6v1g1) or (Atp6v1d and Atp6v1f and Atp6v1g3 and Atp6v1e1 and Atp6v1c2 and Atp6v1b1 and Atp6v1a and Atp6v1h) or (Atp6v1d and Atp6v1f and Atp6v1g2 and Atp6v1b1 and Atp6v1e1 and Atp6v1a and Atp6v1h and Atp6v1c1) or (Atp6v1d and Atp6v1h and Atp6v1f and Atp6v1e1 and Atp6v1g2 and Atp6v1a and Atp6v1c1 and Atp6v1b2) or (Atp6v1d and Atp6v1h and Atp6v1f and Atp6v1b1 and Atp6v1e2 and Atp6v1g3 and Atp6v1a and Atp6v1c1) or (Atp6v1d and Atp6v1f and Atp6v1g2 and Atp6v1a and Atp6v1e2 and Atp6v1h and Atp6v1c1 and Atp6v1b2) or (Atp6v1d and Atp6v1h and Atp6v1f and Atp6v1c2 and Atp6v1b1 and Atp6v1e2 and Atp6v1g3 and Atp6v1a) or (Atp6v1d and Atp6v1h and Atp6v1f and Atp6v1g3 and Atp6v1b1 and Atp6v1e2 and Atp6v1a and Atp6v1c1) or (Atp6v1d and Atp6v1f and Atp6v1a and Atp6v1e2 and Atp6v1h and Atp6v1g3 and Atp6v1c1 and Atp6v1b2) or (Atp6v1d and Atp6v1f and Atp6v1g2 and Atp6v1c1 and Atp6v1b1 and Atp6v1a and Atp6v1e2 and Atp6v1h) or (Atp6v1d and Atp6v1h and Atp6v1f and Atp6v1e1 and Atp6v1c2 and Atp6v1b1 and Atp6v1a and Atp6v1g3) or (Atp6v1d and Atp6v1h and Atp6v1f and Atp6v1e1 and Atp6v1b1 and Atp6v1a and Atp6v1g1 and Atp6v1c1) or (Atp6v1d and Atp6v1h and Atp6v1f and Atp6v1e1 and Atp6v1a and Atp6v1g3 and Atp6v1c1 and Atp6v1b2) or (Atp6v1d and Atp6v1f and Atp6v1h and Atp6v1e1 and Atp6v1c2 and Atp6v1b1 and Atp6v1a and Atp6v1g1) or (Atp6v1d and Atp6v1f and Atp6v1b1 and Atp6v1a and Atp6v1e2 and Atp6v1h and Atp6v1g3 and Atp6v1c1) or (Atp6v1d and Atp6v1f and Atp6v1c2 and Atp6v1b1 and Atp6v1a and Atp6v1e2 and Atp6v1h and Atp6v1g3) or (Atp6v1d and Atp6v1h and Atp6v1f and Atp6v1g3 and Atp6v1e1 and Atp6v1c1 and Atp6v1b1 and Atp6v1a) or (Atp6v1d and Atp6v1f and Atp6v1g2 and Atp6v1b1 and Atp6v1e1 and Atp6v1c1 and Atp6v1a and Atp6v1h) or (Atp6v1d and Atp6v1h and Atp6v1f and Atp6v1g2 and Atp6v1e1 and Atp6v1c2 and Atp6v1a and Atp6v1b2) or (Atp6v1d and Atp6v1f and Atp6v1b1 and Atp6v1g3 and Atp6v1h and Atp6v1e1 and Atp6v1c1 and Atp6v1a)).
- hyaluronan [cytosol] <=> hyaluronan [lysosome]. BiGGRxn76, encoded by Hyal2 or Hyal1 or Hyal3 or Hyal4 or Cemip2 or LOC100759710 or LOC100759996 or LOC100760289 or Cemip or LOC100764094 or LOC100767253 or LOC103158809.
- choline phosphate c5h13no4p [cytosol] <=> choline phosphate c5h13no4p [lysosome]. choline phosphate intracellular transport, no gene assigned.
- CoA [cytosol] <=> CoA [lysosome]. CoA transport in lysosome via diffusion, no gene assigned.
- cervonic acid, c22:6 n-3 [lysosome] <=> cervonic acid, c22:6 n-3 [cytosol]. Intracellular Transport of Cervonic Acid, C22:6 N-3, no gene assigned.
- chondroitin sulfate a (galnac4s-glca) proteoglycan [extracellular space] => chondroitin sulfate a (galnac4s-glca) proteoglycan [lysosome]. chondroitin sulfate A transport, extracellular to lysosome, no gene assigned.
- chondroitin sulfate b / dermatan sulfate (idoa2s-galnac4s) proteoglycan [extracellular space] => chondroitin sulfate b / dermatan sulfate (idoa2s-galnac4s) proteoglycan [lysosome]. chondroitin sulfate B transport, extracellular to lysosome, no gene assigned.
- chondroitin sulfate c (galnac6s-glca) proteoglycan [extracellular space] => chondroitin sulfate c (galnac6s-glca) proteoglycan [lysosome]. chondroitin sulfate C transport, extracellular to lysosome, no gene assigned.
- chondroitin sulfate d (glcnac6s-glca2s) proteoglycan [extracellular space] => chondroitin sulfate d (glcnac6s-glca2s) proteoglycan [lysosome]. chondroitin sulfate D transport, extracellular to lysosome, no gene assigned.
- chondroitin sulfate e (galnac4,6dis-glca) proteoglycan [extracellular space] => chondroitin sulfate e (galnac4,6dis-glca) proteoglycan [lysosome]. chondroitin sulfate E transport, extracellular to lysosome, no gene assigned.
- maltotriose c18h32o16 [lysosome] <=> maltotriose c18h32o16 [extracellular space]. DDRxns183, no gene assigned.
- 7,8-dihydrofolate [cytosol] <=> 7,8-dihydrofolate [lysosome]. dihydrofolate reversible lysosomal transport, no gene assigned.
- digalactosylceramide [cytosol] <=> digalactosylceramide [lysosome]. digalside hs intracellular transport, no gene assigned.
- l-fucose [lysosome] => l-fucose [cytosol]. L-fucose efflux from lysosome, no gene assigned.
- d-galactose [lysosome] => d-galactose [cytosol]. galactose efflux from lysosome, no gene assigned.
- d-glucose [lysosome] => d-glucose [cytosol]. glucose efflux from lysosome, no gene assigned.
- H+ [cytosol] + d-glucuronate [cytosol] <=> H+ [lysosome] + d-glucuronate [lysosome]. glucuronate transport, lysososme, encoded by Slc17a5.
- l-glutamate(1-) [lysosome] => l-glutamate(1-) [cytosol]. Glutamate transport, lysosomal, no gene assigned.
- ganglioside gm1 [extracellular space] => ganglioside gm1 [lysosome]. Ganglioside Gm1 Endocytosis, no gene assigned.
- guanosine [lysosome] <=> guanosine [cytosol]. guanosine facilated transport from lysosome, encoded by Slc29a3.
- h2o [cytosol] <=> h2o [lysosome]. H2O transport, lysosomal, no gene assigned.
- heparan sulfate proteoglycan [extracellular space] => heparan sulfate proteoglycan [lysosome]. heparan sulfate transport, extracellular to lysosome, no gene assigned.
- H+ [cytosol] + l-iduronate [cytosol] <=> H+ [lysosome] + l-iduronate [lysosome]. iduronate transport into lysososme, encoded by Slc17a5.
- keratan sulfate ii (core 2-linked) [extracellular space] => keratan sulfate ii (core 2-linked) [lysosome]. keratan sulfate II (core 2) transport, extracellular to lysosome, no gene assigned.
- keratan sulfate ii (core 4-linked) [extracellular space] => keratan sulfate ii (core 4-linked) [lysosome]. keratan sulfate II (core 4) transport, extracellular to lysosome, no gene assigned.
- keratan sulfate i [extracellular space] => keratan sulfate i [lysosome]. keratan sulfate I transport, extracellular to lysosome, no gene assigned.
- lactose [cytosol] => lactose [lysosome]. lactose transport from cytosol to lysosome (via autophagocytosis), no gene assigned.
- d-mannose [lysosome] => d-mannose [cytosol]. mannose efflux from lysosome, no gene assigned.
- n-acetyl-beta-d-glucosaminyl-1,2-alpha-d-mannosyl-1,3-(n-acetyl-beta-d-glucosaminyl-1,2-alpha-d-mannosyl-1,6)-(n-acetyl-beta-d-glucosaminyl-1,4)-beta-d-mannosyl-1,4-n-acetyl-beta-d-glucosaminyl-r [extracellular space] => n-acetyl-beta-d-glucosaminyl-1,2-alpha-d-mannosyl-1,3-(n-acetyl-beta-d-glucosaminyl-1,2-alpha-d-mannosyl-1,6)-(n-acetyl-beta-d-glucosaminyl-1,4)-beta-d-mannosyl-1,4-n-acetyl-beta-d-glucosaminyl-r [lysosome]. n2m2nmasn transport, extracellular to lysosome, no gene assigned.
- rtotal c [cytosol] <=> rtotal c [lysosome]. fatty acid intracellular transport, no gene assigned.
- pa6 [extracellular space] => pa6 [lysosome]. s2l2fn2m2masn transport, extracellular to lysosome, no gene assigned.
- sulfate [lysosome] <=> sulfate [cytosol]. Sulfate transport (lysosome), no gene assigned.
- sphingosine cytosol [cytosol] <=> sphingosine cytosol [lysosome]. sphingosine intracellular transport, no gene assigned.
- sphingomyelin betaine [cytosol] <=> sphingomyelin betaine [lysosome]. sphingomyelin intracellular transport, no gene assigned.
- alpha-Cehc [lysosome] <=> alpha-Cehc [extracellular space]. SameRxns055, no gene assigned.
- gama-carboxyethyl-hydroxychroman [lysosome] <=> gama-carboxyethyl-hydroxychroman [extracellular space]. SameRxns057, no gene assigned.
- alpha-cehc-glucuronide [lysosome] <=> alpha-cehc-glucuronide [extracellular space]. SameRxns059, no gene assigned.
- gama-cehc-glucuronide [lysosome] <=> gama-cehc-glucuronide [extracellular space]. SameRxns061, no gene assigned.
- amp c10h12n5o7p [lysosome] <=> amp c10h12n5o7p [cytosol]. SameRxns112, no gene assigned.
- deoxyguanosine [lysosome] <=> deoxyguanosine [cytosol]. SameRxns113, no gene assigned.
- DGMP [lysosome] <=> dgmp c10h12n5o7p [cytosol]. SameRxns114, no gene assigned.
- gmp c10h12n5o8p [lysosome] <=> gmp c10h12n5o8p [cytosol]. SameRxns115, no gene assigned.
- 2-deoxyadenosine [lysosome] <=> deoxyadenosine [cytosol]. SameRxns116, no gene assigned.
- ump c9h11n2o9p [lysosome] <=> ump c9h11n2o9p [cytosol]. SameRxns119, no gene assigned.
- 2'-deoxycytidine [lysosome] <=> deoxycytidine [cytosol]. SameRxns120, no gene assigned.
- dtmp c10h13n2o8p [lysosome] <=> dtmp c10h13n2o8p [cytosol]. SameRxns121, no gene assigned.
- 5,6,7,8-tetrahydrofolate [cytosol] <=> 5,6,7,8-tetrahydrofolate [lysosome]. 5,6,7,8-Tetrahydrofolate transport, diffusion, lysosomal, no gene assigned.
- thymidine c10h14n2o5 [lysosome] <=> thymidine c10h14n2o5 [cytosol]. thymidine facilated transport from lysosome, encoded by Slc29a3.
- 5,8,11,14,17-eicosapentenoic acid [lysosome] <=> 5,8,11,14,17-eicosapentenoic acid [cytosol]. Intracellular Transport of Timnodonic Acid, no gene assigned.
- uridine [lysosome] <=> uridine [cytosol]. Uridine facilated transport from lysosome, encoded by Slc29a3.
- 1-gamma-linolenoyl-cholesterol, cholesterol-ester (18:3, delta 6, 9, 12) [cytosol] <=> 1-gamma-linolenoyl-cholesterol, cholesterol-ester (18:3, delta 6, 9, 12) [lysosome]. Intracellular Transport of 1-Gamma-Linolenoyl-Cholesterol, Cholesterol-Ester (18:3, Delta 6, 9, 12), no gene assigned.
- 1-timnodnoyl-cholesterol, cholesterol-ester (20:5, delta 5,8,11,14,17) [cytosol] <=> 1-timnodnoyl-cholesterol, cholesterol-ester (20:5, delta 5,8,11,14,17) [lysosome]. Intracellular Transport of 1-Timnodnoyl-Cholesterol, Cholesterol-Ester (20:5, Delta 5, 8, 11, 14, 17), no gene assigned.
- cholesteryl docosahexanoate, cholesterol-ester (22:6, delta 4,7,10,13,16,19) [cytosol] <=> cholesteryl docosahexanoate, cholesterol-ester (22:6, delta 4,7,10,13,16,19) [lysosome]. Intracellular Transport of Cholesteryl Docosahexanoate, Cholesterol-Ester (22:6, Delta 4, 7, 10, 13, 16, 19), no gene assigned.
- phosphate [lysosome] => phosphate [cytosol]. Facilitated diffusion, no gene assigned.
- gamma-linolenic acid [lysosome] => gamma-linolenic acid [endoplasmic reticulum]. Vesicular transport, no gene assigned.
- aldehydo-d-xylose [lysosome] => aldehydo-d-xylose [cytosol]. Xylose efflux from lysosome, no gene assigned.
- dcmp c9h12n3o7p [cytosol] <=> DCMP [lysosome]. dCMP transport to lysosol, no gene assigned.
- dephospho coenzyme a [lysosome] <=> dephospho-coa [cytosol]. Transport of Dephospho Coenzyme A via Diffusion, Lysosomal, no gene assigned.
- damp c10h12n5o6p [cytosol] <=> damp(2-) [lysosome]. HMR_8491, no gene assigned.
- gd1b [cytosol] <=> gd1b [lysosome]. Transport of Gd1B, no gene assigned.
- adenosine 3',5'-bismonophosphate [lysosome] => adenosine 3',5'-bismonophosphate [cytosol]. Adenosine 3', 5'-Bisphosphate Lysosome Transport, no gene assigned.

Genes: Slc17a5, Slc29a3, Atp6v0a4, Atp6v0b, Atp6v0c, Atp6v0e1, Atp6v0d2, Atp6v0d1, Atp6v0a1, Tcirg1, Atp6v0a2, Atp6v1d, Atp6v1f, Atp6v1e1, Atp6v1c2, Atp6v1a, Atp6v1h, Atp6v1g1, Atp6v1b2, Atp6v1g3, Atp6v1b1, Atp6v1e2, Atp6v1g2, Atp6v1c1, Hyal2, Hyal1, Hyal3, Hyal4, Cemip2, LOC100759710, LOC100759996, LOC100760289, Cemip, LOC100764094, LOC100767253, LOC103158809

Subsystem: TRANSPORT, LYSOSOMAL